Fatty acid metabolism - Variovorax sp. EBFNA2
KEGG pathway vae01212
Organism: Variovorax sp. EBFNA2 (Prokaryotes > Bacteria > Betaproteobacteria > Variovorax)
The steps and any description are KEGG's general ones. This genome's genes are matched to them by orthology.
Only part of this genome's gene assignments is listed here.
Class: Pathway map

Fatty acid biosynthesis, elongation (module M00083, complete in this genome):
1) Acetyl-[acyl-carrier protein] + Malonyl-[acyl-carrier protein] => Acetoacetyl-[acp]. Acetyl-[acyl-carrier protein] + Malonyl-[acyl-carrier protein] <=> Acetoacetyl-[acp] + CO2 + Acyl-carrier protein (R04355, EC 2.3.1.179, 2.3.1.41). Catalysed by 3-oxoacyl-[acyl-carrier-protein] synthase I: RZE79_01590, fabB (RZE79_08335), RZE79_11535; 3-oxoacyl-[acyl-carrier-protein] synthase II: RZE79_00170, RZE79_11010, fabF (RZE79_23850).
2) Acetoacetyl-[acp] => (3R)-3-Hydroxybutanoyl-[acyl-carrier protein]. (3R)-3-Hydroxybutanoyl-[acyl-carrier protein] + NADP+ <=> Acetoacetyl-[acp] + NADPH + H+ (R04533, EC 1.1.1.100). Catalysed by 3-oxoacyl-[acyl-carrier protein] reductase: RZE79_06295, RZE79_10305, RZE79_11660, fabG (RZE79_15540), RZE79_23175, RZE79_23225, fabG (RZE79_23860), RZE79_28915.
3) (3R)-3-Hydroxybutanoyl-[acyl-carrier protein] => But-2-enoyl-[acyl-carrier protein]. (3R)-3-Hydroxybutanoyl-[acyl-carrier protein] <=> But-2-enoyl-[acyl-carrier protein] + H2O (R04428, EC 4.2.1.59). Catalysed by 3-hydroxyacyl-[acyl-carrier protein] dehydratase / trans-2-decenoyl-[acyl-carrier protein] isomerase: fabA (RZE79_08340); 3-hydroxyacyl-[acyl-carrier-protein] dehydratase: fabZ (RZE79_14325).
4) But-2-enoyl-[acyl-carrier protein] => Butyryl-[acp]. Butyryl-[acp] + NAD+ <=> But-2-enoyl-[acyl-carrier protein] + NADH + H+ (R04429, EC 1.3.1.9). Catalysed by enoyl-[acyl-carrier protein] reductase I: fabI (RZE79_15845); enoyl-[acyl-carrier protein] reductase / trans-2-enoyl-CoA reductase (NAD+): fabV (RZE79_07115). Alternatively: Butyryl-[acp] + NADP+ <=> But-2-enoyl-[acyl-carrier protein] + NADPH + H+ (R04430, EC 1.3.1.10). Catalysed by enoyl-[acyl-carrier protein] reductase I: fabI.
5) Butyryl-[acp] + Malonyl-[acyl-carrier protein] => 3-Oxohexanoyl-[acp]. Butyryl-[acp] + Malonyl-[acyl-carrier protein] <=> 3-Oxohexanoyl-[acp] + CO2 + Acyl-carrier protein (R04952, EC 2.3.1.179, 2.3.1.41). Catalysed by 3-oxoacyl-[acyl-carrier-protein] synthase I: RZE79_01590, fabB, RZE79_11535; 3-oxoacyl-[acyl-carrier-protein] synthase II: RZE79_00170, RZE79_11010, fabF.
6) 3-Oxohexanoyl-[acp] => (3R)-3-Hydroxyhexanoyl-[acyl-carrier protein]. (3R)-3-Hydroxyhexanoyl-[acyl-carrier protein] + NADP+ <=> 3-Oxohexanoyl-[acp] + NADPH + H+ (R04953, EC 1.1.1.100). Catalysed by 3-oxoacyl-[acyl-carrier protein] reductase: RZE79_06295, RZE79_10305, RZE79_11660, fabG, RZE79_23175, RZE79_23225, RZE79_28915.
7) (3R)-3-Hydroxyhexanoyl-[acyl-carrier protein] => trans-Hex-2-enoyl-[acp]. (3R)-3-Hydroxyhexanoyl-[acyl-carrier protein] <=> trans-Hex-2-enoyl-[acp] + H2O (R04954, EC 4.2.1.59). Catalysed by 3-hydroxyacyl-[acyl-carrier protein] dehydratase / trans-2-decenoyl-[acyl-carrier protein] isomerase: fabA; 3-hydroxyacyl-[acyl-carrier-protein] dehydratase: fabZ.
8) trans-Hex-2-enoyl-[acp] => Hexanoyl-[acp]. Hexanoyl-[acp] + NAD+ <=> trans-Hex-2-enoyl-[acp] + NADH + H+ (R04955, EC 1.3.1.9). Catalysed by enoyl-[acyl-carrier protein] reductase I: fabI; enoyl-[acyl-carrier protein] reductase / trans-2-enoyl-CoA reductase (NAD+): fabV. Alternatively: Hexanoyl-[acp] + NADP+ <=> trans-Hex-2-enoyl-[acp] + NADPH + H+ (R04956, EC 1.3.1.10). Catalysed by enoyl-[acyl-carrier protein] reductase I: fabI.
9) Hexanoyl-[acp] + Malonyl-[acyl-carrier protein] => 3-Oxooctanoyl-[acp]. Hexanoyl-[acp] + Malonyl-[acyl-carrier protein] <=> 3-Oxooctanoyl-[acp] + CO2 + Acyl-carrier protein (R04957, EC 2.3.1.179, 2.3.1.41). Catalysed by 3-oxoacyl-[acyl-carrier-protein] synthase I: RZE79_01590, fabB, RZE79_11535; 3-oxoacyl-[acyl-carrier-protein] synthase II: RZE79_00170, RZE79_11010, fabF.
10) 3-Oxooctanoyl-[acp] => (3R)-3-Hydroxyoctanoyl-[acyl-carrier protein]. (3R)-3-Hydroxyoctanoyl-[acyl-carrier protein] + NADP+ <=> 3-Oxooctanoyl-[acp] + NADPH + H+ (R04536, EC 1.1.1.100). Catalysed by 3-oxoacyl-[acyl-carrier protein] reductase: RZE79_06295, RZE79_10305, RZE79_11660, fabG, RZE79_23175, RZE79_23225, RZE79_28915.
11) (3R)-3-Hydroxyoctanoyl-[acyl-carrier protein] => trans-Oct-2-enoyl-[acp]. (3R)-3-Hydroxyoctanoyl-[acyl-carrier protein] <=> trans-Oct-2-enoyl-[acp] + H2O (R04537, EC 4.2.1.59). Catalysed by 3-hydroxyacyl-[acyl-carrier protein] dehydratase / trans-2-decenoyl-[acyl-carrier protein] isomerase: fabA; 3-hydroxyacyl-[acyl-carrier-protein] dehydratase: fabZ.
12) trans-Oct-2-enoyl-[acp] => Octanoyl-[acp]. Octanoyl-[acp] + NAD+ <=> trans-Oct-2-enoyl-[acp] + NADH + H+ (R04958, EC 1.3.1.9). Catalysed by enoyl-[acyl-carrier protein] reductase I: fabI; enoyl-[acyl-carrier protein] reductase / trans-2-enoyl-CoA reductase (NAD+): fabV. Alternatively: Octanoyl-[acp] + NADP+ <=> trans-Oct-2-enoyl-[acp] + NADPH + H+ (R04959, EC 1.3.1.10). Catalysed by enoyl-[acyl-carrier protein] reductase I: fabI.
13) Octanoyl-[acp] + Malonyl-[acyl-carrier protein] => 3-Oxodecanoyl-[acp]. Octanoyl-[acp] + Malonyl-[acyl-carrier protein] <=> 3-Oxodecanoyl-[acp] + CO2 + Acyl-carrier protein (R04960, EC 2.3.1.179, 2.3.1.41). Catalysed by 3-oxoacyl-[acyl-carrier-protein] synthase I: RZE79_01590, fabB, RZE79_11535; 3-oxoacyl-[acyl-carrier-protein] synthase II: RZE79_00170, RZE79_11010, fabF.
14) 3-Oxodecanoyl-[acp] => (3R)-3-Hydroxydecanoyl-[acyl-carrier protein]. (3R)-3-Hydroxydecanoyl-[acyl-carrier protein] + NADP+ <=> 3-Oxodecanoyl-[acp] + NADPH (R04534, EC 1.1.1.100). Catalysed by 3-oxoacyl-[acyl-carrier protein] reductase: RZE79_06295, RZE79_10305, RZE79_11660, fabG, RZE79_23175, RZE79_23225, RZE79_28915.
15) (3R)-3-Hydroxydecanoyl-[acyl-carrier protein] => trans-Dec-2-enoyl-[acp]. (3R)-3-Hydroxydecanoyl-[acyl-carrier protein] <=> trans-Dec-2-enoyl-[acp] + H2O (R04535, EC 4.2.1.59). Catalysed by 3-hydroxyacyl-[acyl-carrier protein] dehydratase / trans-2-decenoyl-[acyl-carrier protein] isomerase: fabA; 3-hydroxyacyl-[acyl-carrier-protein] dehydratase: fabZ.
16) trans-Dec-2-enoyl-[acp] => Decanoyl-[acp]. Decanoyl-[acp] + NAD+ <=> trans-Dec-2-enoyl-[acp] + NADH + H+ (R04961, EC 1.3.1.9). Catalysed by enoyl-[acyl-carrier protein] reductase I: fabI; enoyl-[acyl-carrier protein] reductase / trans-2-enoyl-CoA reductase (NAD+): fabV. Alternatively: Decanoyl-[acp] + NADP+ <=> trans-Dec-2-enoyl-[acp] + NADPH + H+ (R04962, EC 1.3.1.10). Catalysed by enoyl-[acyl-carrier protein] reductase I: fabI.
17) Decanoyl-[acp] + Malonyl-[acyl-carrier protein] => 3-Oxododecanoyl-[acp]. Decanoyl-[acp] + Malonyl-[acyl-carrier protein] <=> 3-Oxododecanoyl-[acp] + CO2 + Acyl-carrier protein (R04963, EC 2.3.1.179, 2.3.1.41). Catalysed by 3-oxoacyl-[acyl-carrier-protein] synthase I: RZE79_01590, fabB, RZE79_11535; 3-oxoacyl-[acyl-carrier-protein] synthase II: RZE79_00170, RZE79_11010, fabF.
18) 3-Oxododecanoyl-[acp] => (3R)-3-Hydroxydodecanoyl-[acyl-carrier protein]. (3R)-3-Hydroxydodecanoyl-[acyl-carrier protein] + NADP+ <=> 3-Oxododecanoyl-[acp] + NADPH + H+ (R04964, EC 1.1.1.100). Catalysed by 3-oxoacyl-[acyl-carrier protein] reductase: RZE79_06295, RZE79_10305, RZE79_11660, fabG, RZE79_23175, RZE79_23225, RZE79_28915.
19) (3R)-3-Hydroxydodecanoyl-[acyl-carrier protein] => trans-Dodec-2-enoyl-[acp]. (3R)-3-Hydroxydodecanoyl-[acyl-carrier protein] <=> trans-Dodec-2-enoyl-[acp] + H2O (R04965, EC 4.2.1.59). Catalysed by 3-hydroxyacyl-[acyl-carrier protein] dehydratase / trans-2-decenoyl-[acyl-carrier protein] isomerase: fabA; 3-hydroxyacyl-[acyl-carrier-protein] dehydratase: fabZ.
20) trans-Dodec-2-enoyl-[acp] => Dodecanoyl-[acyl-carrier protein]. Dodecanoyl-[acyl-carrier protein] + NAD+ <=> trans-Dodec-2-enoyl-[acp] + NADH + H+ (R04724, EC 1.3.1.9). Catalysed by enoyl-[acyl-carrier protein] reductase I: fabI; enoyl-[acyl-carrier protein] reductase / trans-2-enoyl-CoA reductase (NAD+): fabV. Alternatively: Dodecanoyl-[acyl-carrier protein] + NADP+ <=> trans-Dodec-2-enoyl-[acp] + NADPH + H+ (R04725, EC 1.3.1.10). Catalysed by enoyl-[acyl-carrier protein] reductase I: fabI.
21) Dodecanoyl-[acyl-carrier protein] + Malonyl-[acyl-carrier protein] => 3-Oxotetradecanoyl-[acp]. Dodecanoyl-[acyl-carrier protein] + Malonyl-[acyl-carrier protein] <=> 3-Oxotetradecanoyl-[acp] + CO2 + Acyl-carrier protein (R04726, EC 2.3.1.179, 2.3.1.41). Catalysed by 3-oxoacyl-[acyl-carrier-protein] synthase I: RZE79_01590, fabB, RZE79_11535; 3-oxoacyl-[acyl-carrier-protein] synthase II: RZE79_00170, RZE79_11010, fabF.
22) 3-Oxotetradecanoyl-[acp] => (3R)-3-Hydroxytetradecanoyl-[acyl-carrier protein]. (3R)-3-Hydroxytetradecanoyl-[acyl-carrier protein] + NADP+ <=> 3-Oxotetradecanoyl-[acp] + NADPH + H+ (R04566, EC 1.1.1.100). Catalysed by 3-oxoacyl-[acyl-carrier protein] reductase: RZE79_06295, RZE79_10305, RZE79_11660, fabG, RZE79_23175, RZE79_23225, RZE79_28915.
23) (3R)-3-Hydroxytetradecanoyl-[acyl-carrier protein] => trans-Tetradec-2-enoyl-[acp]. (3R)-3-Hydroxytetradecanoyl-[acyl-carrier protein] <=> trans-Tetradec-2-enoyl-[acp] + H2O (R04568, EC 4.2.1.59). Catalysed by 3-hydroxyacyl-[acyl-carrier protein] dehydratase / trans-2-decenoyl-[acyl-carrier protein] isomerase: fabA; 3-hydroxyacyl-[acyl-carrier-protein] dehydratase: fabZ.
24) trans-Tetradec-2-enoyl-[acp] => Tetradecanoyl-[acp]. Tetradecanoyl-[acp] + NAD+ <=> trans-Tetradec-2-enoyl-[acp] + NADH + H+ (R04966, EC 1.3.1.9). Catalysed by enoyl-[acyl-carrier protein] reductase I: fabI; enoyl-[acyl-carrier protein] reductase / trans-2-enoyl-CoA reductase (NAD+): fabV. Alternatively: Tetradecanoyl-[acp] + NADP+ <=> trans-Tetradec-2-enoyl-[acp] + NADPH + H+ (R04967, EC 1.3.1.10). Catalysed by enoyl-[acyl-carrier protein] reductase I: fabI.
25) Tetradecanoyl-[acp] + Malonyl-[acyl-carrier protein] => 3-Oxohexadecanoyl-[acp]. Tetradecanoyl-[acp] + Malonyl-[acyl-carrier protein] <=> 3-Oxohexadecanoyl-[acp] + CO2 + Acyl-carrier protein (R04968, EC 2.3.1.179, 2.3.1.41). Catalysed by 3-oxoacyl-[acyl-carrier-protein] synthase I: RZE79_01590, fabB, RZE79_11535; 3-oxoacyl-[acyl-carrier-protein] synthase II: RZE79_00170, RZE79_11010, fabF.
26) 3-Oxohexadecanoyl-[acp] => (3R)-3-Hydroxypalmitoyl-[acyl-carrier protein]. (3R)-3-Hydroxypalmitoyl-[acyl-carrier protein] + NADP+ <=> 3-Oxohexadecanoyl-[acp] + NADPH + H+ (R04543, EC 1.1.1.100). Catalysed by 3-oxoacyl-[acyl-carrier protein] reductase: RZE79_06295, RZE79_10305, RZE79_11660, fabG, RZE79_23175, RZE79_23225, RZE79_28915.
27) (3R)-3-Hydroxypalmitoyl-[acyl-carrier protein] => trans-Hexadec-2-enoyl-[acp]. (3R)-3-Hydroxypalmitoyl-[acyl-carrier protein] <=> trans-Hexadec-2-enoyl-[acp] + H2O (R04544, EC 4.2.1.59). Catalysed by 3-hydroxyacyl-[acyl-carrier protein] dehydratase / trans-2-decenoyl-[acyl-carrier protein] isomerase: fabA; 3-hydroxyacyl-[acyl-carrier-protein] dehydratase: fabZ.
28) trans-Hexadec-2-enoyl-[acp] => Hexadecanoyl-[acp]. Hexadecanoyl-[acp] + NAD+ <=> trans-Hexadec-2-enoyl-[acp] + NADH + H+ (R04969, EC 1.3.1.9). Catalysed by enoyl-[acyl-carrier protein] reductase I: fabI; enoyl-[acyl-carrier protein] reductase / trans-2-enoyl-CoA reductase (NAD+): fabV. Alternatively: Hexadecanoyl-[acp] + NADP+ <=> trans-Hexadec-2-enoyl-[acp] + NADPH + H+ (R04970, EC 1.3.1.10). Catalysed by enoyl-[acyl-carrier protein] reductase I: fabI.

beta-Oxidation (module M00087, complete in this genome):
1) Palmitoyl-CoA => trans-Hexadec-2-enoyl-CoA. Palmitoyl-CoA + FAD <=> trans-Hexadec-2-enoyl-CoA + FADH2 (R01279, EC 1.3.8.7). Catalysed by acyl-CoA dehydrogenase: RZE79_12400, RZE79_19570, RZE79_22860, RZE79_24370, RZE79_24660, RZE79_28955.
2) trans-Hexadec-2-enoyl-CoA <=> (S)-3-Hydroxyhexadecanoyl-CoA. (S)-3-Hydroxyhexadecanoyl-CoA <=> trans-Hexadec-2-enoyl-CoA + H2O (R04738, EC 4.2.1.17). Catalysed by enoyl-CoA hydratase: RZE79_26460; 3-hydroxyacyl-CoA dehydrogenase / enoyl-CoA hydratase / 3-hydroxybutyryl-CoA epimerase / enoyl-CoA isomerase: fadB (RZE79_26720).
3) (S)-3-Hydroxyhexadecanoyl-CoA <=> 3-Oxopalmitoyl-CoA. (S)-3-Hydroxyhexadecanoyl-CoA + NAD+ <=> 3-Oxopalmitoyl-CoA + NADH + H+ (R04737, EC 1.1.1.35). Catalysed by 3-hydroxyacyl-CoA dehydrogenase / enoyl-CoA hydratase / 3-hydroxybutyryl-CoA epimerase / enoyl-CoA isomerase: fadB.
4) 3-Oxopalmitoyl-CoA <=> Tetradecanoyl-CoA + Acetyl-CoA. Tetradecanoyl-CoA + Acetyl-CoA <=> CoA + 3-Oxopalmitoyl-CoA (R03991, EC 2.3.1.16). Catalysed by acetyl-CoA acyltransferase: RZE79_03630.
5) Tetradecanoyl-CoA => trans-Tetradec-2-enoyl-CoA. Tetradecanoyl-CoA + FAD <=> trans-Tetradec-2-enoyl-CoA + FADH2 (R03990, EC 1.3.8.7). Catalysed by acyl-CoA dehydrogenase: RZE79_12400, RZE79_19570, RZE79_22860, RZE79_24370, RZE79_24660, RZE79_28955.
6) trans-Tetradec-2-enoyl-CoA <=> (S)-3-Hydroxytetradecanoyl-CoA. (S)-3-Hydroxytetradecanoyl-CoA <=> trans-Tetradec-2-enoyl-CoA + H2O (R04740, EC 4.2.1.17). Catalysed by enoyl-CoA hydratase: RZE79_26460; 3-hydroxyacyl-CoA dehydrogenase / enoyl-CoA hydratase / 3-hydroxybutyryl-CoA epimerase / enoyl-CoA isomerase: fadB.
7) (S)-3-Hydroxytetradecanoyl-CoA <=> 3-Oxotetradecanoyl-CoA. (S)-3-Hydroxytetradecanoyl-CoA + NAD+ <=> 3-Oxotetradecanoyl-CoA + NADH (R04739, EC 1.1.1.35). Catalysed by 3-hydroxyacyl-CoA dehydrogenase / enoyl-CoA hydratase / 3-hydroxybutyryl-CoA epimerase / enoyl-CoA isomerase: fadB.
8) 3-Oxotetradecanoyl-CoA <=> Lauroyl-CoA + Acetyl-CoA. Lauroyl-CoA + Acetyl-CoA <=> CoA + 3-Oxotetradecanoyl-CoA (R03858, EC 2.3.1.16). Catalysed by acetyl-CoA acyltransferase: RZE79_03630.
9) Lauroyl-CoA => 2-trans-Dodecenoyl-CoA. Lauroyl-CoA + FAD <=> 2-trans-Dodecenoyl-CoA + FADH2 (R03857, EC 1.3.8.7). Catalysed by acyl-CoA dehydrogenase: RZE79_12400, RZE79_19570, RZE79_22860, RZE79_24370, RZE79_24660, RZE79_28955.
10) 2-trans-Dodecenoyl-CoA <=> (S)-3-Hydroxydodecanoyl-CoA. (S)-3-Hydroxydodecanoyl-CoA <=> 2-trans-Dodecenoyl-CoA + H2O (R04170, EC 4.2.1.17). Catalysed by enoyl-CoA hydratase: RZE79_26460; 3-hydroxyacyl-CoA dehydrogenase / enoyl-CoA hydratase / 3-hydroxybutyryl-CoA epimerase / enoyl-CoA isomerase: fadB.
11) (S)-3-Hydroxydodecanoyl-CoA <=> 3-Oxododecanoyl-CoA. (S)-3-Hydroxydodecanoyl-CoA + NAD+ <=> 3-Oxododecanoyl-CoA + NADH + H+ (R04741, EC 1.1.1.35). Catalysed by 3-hydroxyacyl-CoA dehydrogenase / enoyl-CoA hydratase / 3-hydroxybutyryl-CoA epimerase / enoyl-CoA isomerase: fadB.
12) 3-Oxododecanoyl-CoA <=> Decanoyl-CoA + Acetyl-CoA. Decanoyl-CoA + Acetyl-CoA <=> CoA + 3-Oxododecanoyl-CoA (R04742, EC 2.3.1.16). Catalysed by acetyl-CoA acyltransferase: RZE79_03630.
13) Decanoyl-CoA => trans-Dec-2-enoyl-CoA. Decanoyl-CoA + FAD <=> trans-Dec-2-enoyl-CoA + FADH2 (R04754, EC 1.3.8.7). Catalysed by acyl-CoA dehydrogenase: RZE79_12400, RZE79_19570, RZE79_22860, RZE79_24370, RZE79_24660, RZE79_28955.
14) trans-Dec-2-enoyl-CoA <=> (S)-Hydroxydecanoyl-CoA. (S)-Hydroxydecanoyl-CoA <=> trans-Dec-2-enoyl-CoA + H2O (R04744, EC 4.2.1.17). Catalysed by enoyl-CoA hydratase: RZE79_26460; 3-hydroxyacyl-CoA dehydrogenase / enoyl-CoA hydratase / 3-hydroxybutyryl-CoA epimerase / enoyl-CoA isomerase: fadB.
15) (S)-Hydroxydecanoyl-CoA <=> 3-Oxodecanoyl-CoA. Reaction R04743.
16) 3-Oxodecanoyl-CoA <=> Octanoyl-CoA + Acetyl-CoA. Octanoyl-CoA + Acetyl-CoA <=> CoA + 3-Oxodecanoyl-CoA (R03778, EC 2.3.1.16). Catalysed by acetyl-CoA acyltransferase: RZE79_03630.
17) Octanoyl-CoA => trans-Oct-2-enoyl-CoA. Octanoyl-CoA + FAD <=> trans-Oct-2-enoyl-CoA + FADH2 (R03777, EC 1.3.8.7). Catalysed by acyl-CoA dehydrogenase: RZE79_12400, RZE79_19570, RZE79_22860, RZE79_24370, RZE79_24660, RZE79_28955.
18) trans-Oct-2-enoyl-CoA <=> (S)-3-Hydroxyoctanoyl-CoA. (S)-3-Hydroxyoctanoyl-CoA <=> trans-Oct-2-enoyl-CoA + H2O (R04746, EC 4.2.1.17). Catalysed by enoyl-CoA hydratase: RZE79_26460; 3-hydroxyacyl-CoA dehydrogenase / enoyl-CoA hydratase / 3-hydroxybutyryl-CoA epimerase / enoyl-CoA isomerase: fadB.
19) (S)-3-Hydroxyoctanoyl-CoA <=> 3-Oxooctanoyl-CoA. (S)-3-Hydroxyoctanoyl-CoA + NAD+ <=> 3-Oxooctanoyl-CoA + NADH + H+ (R04745, EC 1.1.1.35). Catalysed by 3-hydroxyacyl-CoA dehydrogenase / enoyl-CoA hydratase / 3-hydroxybutyryl-CoA epimerase / enoyl-CoA isomerase: fadB.
20) 3-Oxooctanoyl-CoA <=> Hexanoyl-CoA + Acetyl-CoA. Hexanoyl-CoA + Acetyl-CoA <=> CoA + 3-Oxooctanoyl-CoA (R04747, EC 2.3.1.16). Catalysed by acetyl-CoA acyltransferase: RZE79_03630.
21) Hexanoyl-CoA => trans-Hex-2-enoyl-CoA. Hexanoyl-CoA + FAD <=> trans-Hex-2-enoyl-CoA + FADH2 (R04751, EC 1.3.8.7). Catalysed by acyl-CoA dehydrogenase: RZE79_12400, RZE79_19570, RZE79_22860, RZE79_24370, RZE79_24660, RZE79_28955.
22) trans-Hex-2-enoyl-CoA <=> (S)-Hydroxyhexanoyl-CoA. (S)-Hydroxyhexanoyl-CoA <=> trans-Hex-2-enoyl-CoA + H2O (R04749, EC 4.2.1.17). Catalysed by enoyl-CoA hydratase: RZE79_26460; 3-hydroxyacyl-CoA dehydrogenase / enoyl-CoA hydratase / 3-hydroxybutyryl-CoA epimerase / enoyl-CoA isomerase: fadB.
23) (S)-Hydroxyhexanoyl-CoA <=> 3-Oxohexanoyl-CoA. (S)-Hydroxyhexanoyl-CoA + NAD+ <=> 3-Oxohexanoyl-CoA + NADH + H+ (R04748, EC 1.1.1.35). Catalysed by 3-hydroxyacyl-CoA dehydrogenase / enoyl-CoA hydratase / 3-hydroxybutyryl-CoA epimerase / enoyl-CoA isomerase: fadB.
24) 3-Oxohexanoyl-CoA <=> Butanoyl-CoA + Acetyl-CoA. Acetyl-CoA + Butanoyl-CoA <=> CoA + 3-Oxohexanoyl-CoA (R01177, EC 2.3.1.16, 2.3.1.9). Catalysed by acetyl-CoA C-acetyltransferase: RZE79_26740, RZE79_26795; acetyl-CoA acyltransferase: RZE79_03630.
25) Butanoyl-CoA <=> Crotonoyl-CoA. Butanoyl-CoA + FAD <=> FADH2 + Crotonoyl-CoA (R01175, EC 1.3.8.7). Catalysed by acyl-CoA dehydrogenase: RZE79_12400, RZE79_19570, RZE79_22860, RZE79_24370, RZE79_24660, RZE79_28955.
26) Crotonoyl-CoA <=> (S)-3-Hydroxybutanoyl-CoA. (S)-3-Hydroxybutanoyl-CoA <=> Crotonoyl-CoA + H2O (R03026, EC 4.2.1.17). Catalysed by enoyl-CoA hydratase: RZE79_26460; 3-hydroxyacyl-CoA dehydrogenase / enoyl-CoA hydratase / 3-hydroxybutyryl-CoA epimerase / enoyl-CoA isomerase: fadB.
27) (S)-3-Hydroxybutanoyl-CoA <=> Acetoacetyl-CoA. (S)-3-Hydroxybutanoyl-CoA + NAD+ <=> Acetoacetyl-CoA + NADH + H+ (R01975, EC 1.1.1.35). Catalysed by 3-hydroxyacyl-CoA dehydrogenase / enoyl-CoA hydratase / 3-hydroxybutyryl-CoA epimerase / enoyl-CoA isomerase: fadB.
28) Acetoacetyl-CoA <=> Acetyl-CoA. 2 Acetyl-CoA <=> CoA + Acetoacetyl-CoA (R00238, EC 2.3.1.16, 2.3.1.9). Catalysed by acetyl-CoA C-acetyltransferase: RZE79_26740, RZE79_26795; acetyl-CoA acyltransferase: RZE79_03630.

Fatty acid biosynthesis, initiation (module M00082, partly present):
1) Acetyl-CoA => Malonyl-CoA. ATP + Acetyl-CoA + HCO3- <=> ADP + Orthophosphate + Malonyl-CoA (R00742, EC 6.4.1.2). Catalysed by acetyl-CoA carboxylase carboxyl transferase subunit beta: accD (RZE79_23730).
2) Malonyl-CoA => Malonyl-[acyl-carrier protein]. Malonyl-CoA + Acyl-carrier protein <=> CoA + Malonyl-[acyl-carrier protein] (R01626, EC 2.3.1.39). Catalysed by [acyl-carrier-protein] S-malonyltransferase: fabD (RZE79_23865), RZE79_32380.
3) From the substrate of step 1: Acetyl-CoA => Acetyl-[acyl-carrier protein]. Reaction R01624.
4) Acetyl-[acyl-carrier protein] + Malonyl-[acyl-carrier protein] => Acetoacetyl-[acp]. Reaction R04355 (RZE79_01590, fabB, RZE79_11535, RZE79_00170, RZE79_11010, fabF), as in step 1 of module M00083.
Alternative to steps 3-4: Acetyl-CoA + Malonyl-[acyl-carrier protein] => Acetoacetyl-[acp]. Acetyl-CoA + Malonyl-[acyl-carrier protein] <=> Acetoacetyl-[acp] + CoA + CO2 (R10707, EC 2.3.1.180). Catalysed by 3-oxoacyl-[acyl-carrier-protein] synthase III: RZE79_11505, RZE79_17245, RZE79_23870.

Further reactions:
Hexadecanoic acid => Palmitoyl-CoA. ATP + Hexadecanoic acid + CoA <=> AMP + Palmitoyl-CoA + Diphosphate (R01280, EC 6.2.1.3). Catalysed by long-chain-fatty-acid---CoA ligase: RZE79_02160, RZE79_02200, RZE79_10930, RZE79_22090, RZE79_22720, RZE79_22805, RZE79_24350, RZE79_25035, RZE79_27425, RZE79_27585, RZE79_28260, RZE79_28780, RZE79_32175.
Hexadecanoyl-[acp] => 3-Oxostearoyl-[acp]. Hexadecanoyl-[acp] + Malonyl-[acyl-carrier protein] <=> 3-Oxostearoyl-[acp] + Acyl-carrier protein + CO2 (R07762, EC 2.3.1.179, 2.3.1.41). Catalysed by 3-oxoacyl-[acyl-carrier-protein] synthase I: RZE79_01590, fabB, RZE79_11535; 3-oxoacyl-[acyl-carrier-protein] synthase II: RZE79_00170, RZE79_11010, fabF.
3-Oxostearoyl-[acp] => (3R)-3-Hydroxyoctadecanoyl-[acyl-carrier protein]. 3-Oxostearoyl-[acp] + NADPH + H+ <=> (3R)-3-Hydroxyoctadecanoyl-[acyl-carrier protein] + NADP+ (R07763, EC 1.1.1.100). Catalysed by 3-oxoacyl-[acyl-carrier protein] reductase: RZE79_06295, RZE79_10305, RZE79_11660, fabG, RZE79_23175, RZE79_23225, RZE79_28915.
(3R)-3-Hydroxyoctadecanoyl-[acyl-carrier protein] => (2E)-Octadecenoyl-[acp]. (3R)-3-Hydroxyoctadecanoyl-[acyl-carrier protein] <=> (2E)-Octadecenoyl-[acp] + H2O (R07764, EC 2.3.1.-, 4.2.1.-). Catalysed by 3-hydroxyacyl-[acyl-carrier-protein] dehydratase: fabZ.
(2E)-Octadecenoyl-[acp] => Octadecanoyl-[acyl-carrier protein]. (2E)-Octadecenoyl-[acp] + NADH + H+ <=> Octadecanoyl-[acyl-carrier protein] + NAD+ (R07765, EC 1.3.1.9). Catalysed by enoyl-[acyl-carrier protein] reductase I: fabI.
Links Stearoyl-CoA and Oleoyl-CoA. Stearoyl-CoA + 2 Ferrocytochrome b5 + Oxygen + 2 H+ <=> Oleoyl-CoA + 2 Ferricytochrome b5 + 2 H2O (R02222, EC 1.14.19.1). Catalysed by stearoyl-CoA desaturase (Delta-9 desaturase): RZE79_24555, RZE79_24715.

Modules complete in this genome:
beta-Oxidation, acyl-CoA synthesis (M00086)
Fatty acid biosynthesis, elongation (M00083)
beta-Oxidation (M00087)
